One subsystem of AGORA 1.03 Providencia stuartii ATCC 25827, a genome-scale metabolic model of Providencia stuartii ATCC 25827: 13 reactions and 11 genes.

reaction | equation | compartment | EC | gene rule | PMID
3-Hydroxyphenylacetate,NADH:oxygen oxidoreductase (3-hydroxylating) | 3-Hydroxyphenylacetate + H+ + NADH + O2 -> (3,4-dihydroxyphenyl)acetate + H2O + NAD+ | cytosol | - | 471874.6.peg.4261 | -
3,4-dihydroxyphenylacetate 2,3-dioxygenase | (3,4-dihydroxyphenyl)acetate + O2 -> 5-Carboxymethyl-2-hydroxymuconate semialdehyde + H+ | cytosol | 1.13.11.15 | 471874.6.peg.4277 | -
4 carboxy 2 hydroxymuconate 6 semialdehyde dehydrogenase | 5-Carboxymethyl-2-hydroxymuconate semialdehyde + H2O + NAD+ -> 5-Carboxymethyl-2-hydroxymuconate + 2 H+ + NADH | cytosol | - | 471874.6.peg.4274 and 471874.6.peg.4278 | -
5 carboxymethyl 2 hydroxymuconate delta isomerase | 5-Carboxymethyl-2-hydroxymuconate <-> 5-Carboxy-2-oxohept-3-enedioate | cytosol | - | 471874.6.peg.4276 | -
5 carboxy 2 oxohept 3 enedioate decarboxylation | 5-Carboxy-2-oxohept-3-enedioate + H+ -> 2-Hydroxyhepta-2-4-dienedioate + CO2 | cytosol | - | 471874.6.peg.4279 and 471874.6.peg.4280 | -
2-hydroxyhepta-2,4-diene-1,7-dioate isomerase | 2-Hydroxyhepta-2-4-dienedioate <-> 2-Oxohept-3-ene-1,7-dioate | cytosol | - | 471874.6.peg.4279 and 471874.6.peg.4280 | -
2-oxo-hept-3-ene-1,7-dioate hydratase | 2-Oxohept-3-ene-1,7-dioate + H2O -> 2,4-Dihydroxyhept-2-enedioate | cytosol | 4.2.1.- | 471874.6.peg.4273 | -
2,4-dihydroxyhept-2-ene-1,7-dioic acid aldolase | 2,4-Dihydroxyhept-2-enedioate -> pyruvate + Succinic semialdehyde | cytosol | 4.1.2, 4.1.2.52 | 471874.6.peg.4272 | -
4-hydroxyphenylacetate,nadh[c]:oxygen oxidoreductase (3-hydroxylating) | 4-hydroxyphenylacetate + H+ + NADH + O2 -> (3,4-dihydroxyphenyl)acetate + H2O + NAD+ | cytosol | - | 471874.6.peg.4261 | -
Arogenate dehydrogenase (NAD+) | L-Arogenate + NAD+ <-> CO2 + NADH + L-tyrosine | cytosol | - | 471874.6.peg.3427 | -
Tyrosine Transaminase | 2-Oxoglutarate + L-tyrosine <-> 3-(4-hydroxyphenyl)pyruvate + L-glutamate(1-) | cytosol | 2.6.1.1, 2.6.1.5, 2.6.1.57 | 471874.6.peg.910 | -
prephenate dehydrogenase | NAD+ + Prephenate -> 3-(4-hydroxyphenyl)pyruvate + CO2 + NADH | cytosol | 1.3.1.12 | 471874.6.peg.3427 | -
PrephenateNADP+ oxidoreductase(decarboxylating) | NADP+ + Prephenate -> 3-(4-hydroxyphenyl)pyruvate + CO2 + NADPH | cytosol | 1.3.1.13 | 471874.6.peg.3427 | -

Genes: 471874.6.peg.4261, 471874.6.peg.4274, 471874.6.peg.4278, 471874.6.peg.4279, 471874.6.peg.4280, 471874.6.peg.4276, 471874.6.peg.4272, 471874.6.peg.4277, 471874.6.peg.3427, 471874.6.peg.4273, 471874.6.peg.910

Subsystem: Tyrosine metabolism